A KEGG organism pathway
Organism: Shewanella sp. YLB-09 (Prokaryotes > Bacteria > other Gammaproteobacteria > Shewanella)
Derived from the reference map by orthology, which does not show that the pathway is active here.
Only part of this genome's gene assignments is listed here.

[Genes]
  gspC (FS418_25930): general secretion pathway protein C [K02452]
  gspD (FS418_25925): general secretion pathway protein D [K02453]
  gspE (FS418_25920): general secretion pathway protein E [K02454; EC 7.4.2.8]
  gspF (FS418_25915): general secretion pathway protein F [K02455]
  gspG (FS418_17420): general secretion pathway protein G [K02456]
  gspG (FS418_25910): general secretion pathway protein G [K02456]
  secE (FS418_25745): preprotein translocase subunit SecE [K03073]
  secG (FS418_20310): preprotein translocase subunit SecG [K03075]
  secY (FS418_25580): preprotein translocase subunit SecY [K03076]
  yajC (FS418_16850): preprotein translocase subunit YajC [K03210]

Name of this pathway: Bacterial secretion system - Shewanella sp. YLB-09
KEGG pathway shey03070
Class: Environmental Information Processing > Membrane transport
